One subsystem of GCA_000026225.1 (dienerlab/2026_strain_course), a genome-scale metabolic model of an organism or community that the file does not name: 5 reactions and 5 genes.

1. 6-Phospho-D-gluconate hydro-lyase(2-dehydro-3-deoxy-6-phospho-D-gluconate-forming), EC 4.2.1.12
   6-Phospho-D-gluconate -> H2O + 2-Keto-3-deoxy-6-phosphogluconate  (cytosol)
   Genes: CU928158_2_1140 or CU928158_2_3542

2. 2-dehydro-3-deoxy-D-gluconate-6-phosphate D-glyceraldehyde-3-phosphate-lyase, EC 4.1.2.55, 4.1.2.14
   2-Keto-3-deoxy-6-phosphogluconate <-> Pyruvate + Glyceraldehyde3-phosphate  (cytosol)
   Genes: CU928158_2_1141

3. 2-dehydro-3-deoxy-D-galactonate-6-phosphate D-glyceraldehyde-3-phosphate-lyase (pyruvate-forming), EC 4.1.2.55, 4.1.2.14
   2-Dehydro-3-deoxy-D-galactonate 6-phosphate <-> Pyruvate + Glyceraldehyde3-phosphate  (cytosol)
   Genes: CU928158_2_1141

4. D-4-Hydroxy-2-oxoglutarate glyoxylate-lyase, EC 4.1.1.112
   (2R)-2-hydroxy-4-oxopentanedioate <-> Pyruvate + Glyoxalate  (cytosol)
   Genes: CU928158_2_1141 or CU928158_2_25 or CU928158_2_26

5. 6-Phospho-D-gluconate hydro-lyase(2-dehydro-3-deoxy-6-phospho-D-gluconate-forming), EC 4.2.1.12
   6-Phospho-D-gluconate -> H2O + 2-Dehydro-3-deoxy-D-galactonate 6-phosphate  (cytosol)
   Genes: CU928158_2_1140 or CU928158_2_3542

Genes: CU928158_2_1141, CU928158_2_1140, CU928158_2_3542, CU928158_2_25, CU928158_2_26

Subsystem: Entner-Doudoroff shunt